KBase model GCF_000179395.2: Reactions with no subsystem (part 2 of 2)
Organism: Corynebacterium variabile DSM 44702
188 reactions and 190 genes.

88. isotetradecanoyl-1-acylglycerol-3-phosphate O-acyltransferase (rxn10216_c0), EC 2.3.1.51
   fa1coa + 1-isotetradecanoyl-sn-glycerol 3-phosphate → CoA + H+ + 1,2-diisotetradecanoyl-sn-glycerol 3-phosphate  (cytosol)
   Genes: CVAR_RS01160 and CVAR_RS06085

89. isotetradecanoyl-phosphatidate cytidylyltransferase (rxn10222_c0), EC 2.7.7.41
   CTP + 1,2-diisotetradecanoyl-sn-glycerol 3-phosphate ⇌ PPi + H+ + CDP-1,2-diisotetradecanoylglycerol  (cytosol)
   Genes: CVAR_RS08940

90. isotetradecanoyl-CDPdiacylglycerol:sn-glycerol-3-phosphate 3-phosphatidyltransferase (rxn10261_c0), EC 2.7.8.5
   Glycerol-3-phosphate + CDP-1,2-diisotetradecanoylglycerol ⇌ CMP + Diisotetradecanoylphosphatidylglycerophosphate  (cytosol)
   Genes: CVAR_RS08200 and CVAR_RS08575

91. isotetradecanoyl-lipoteichoic acid synthesis (n=24), linked, glucose substituted (rxn10303_c0), EC 2.4.1.52
   24 UDP-glucose + Isotetradecanoyllipoteichoic acid (n=24), linked, unsubstituted ⇌ 24 UDP + Isotetradecanoyllipoteichoic acid (n=24), linked, glucose substituted  (cytosol)
   Genes: CVAR_RS06075

92. beta-glucosidase (methyl-alpha-D-glucoside) (rxn09978_c0), EC 3.2.1.21
   H2O + alpha-Methyl-D-glucoside ⇌ D-Glucose + Methanol  (cytosol)
   Genes: CVAR_RS15295

93. beta-glucosidase (rxn09979_c0), EC 3.2.1.21
   H2O + beta-Methylglucoside ⇌ D-Glucose + Methanol  (cytosol)
   Genes: CVAR_RS15295

94. Glycerone phosphate phosphohydrolase (alkaline optimum) (rxn00743_c0), EC 3.1.3.1, 3.1.3.2
   H2O + Glycerone-phosphate → Phosphate + Glycerone  (cytosol)
   Genes: CVAR_RS00820

95. FACOAL170(ISO) (rxn05252_c0), EC 6.2.1.3
   ATP + CoA + fa11 → PPi + AMP + fa11coa  (cytosol)
   Genes: CVAR_RS15480 and CVAR_RS05615 and CVAR_RS10660 and CVAR_RS01225 and CVAR_RS03850 and CVAR_RS02205 and CVAR_RS01355 and CVAR_RS02675 and CVAR_RS12415 and CVAR_RS10920 and CVAR_RS02240 and CVAR_RS03715

96. isoheptadecanoyl-1-acylglycerol-3-phosphate O-acyltransferase (rxn10214_c0), EC 2.3.1.51
   fa11coa + 1-isoheptadecanoyl-sn-glycerol 3-phosphate → CoA + H+ + 1,2-diisoheptadecanoyl-sn-glycerol 3-phosphate  (cytosol)
   Genes: CVAR_RS01160 and CVAR_RS06085

97. isoheptadecanoyl-phosphatidate cytidylyltransferase (rxn10220_c0), EC 2.7.7.41
   CTP + 1,2-diisoheptadecanoyl-sn-glycerol 3-phosphate ⇌ PPi + H+ + CDP-1,2-diisoheptadecanoylglycerol  (cytosol)
   Genes: CVAR_RS08940

98. isoheptadecanoyl-CDPdiacylglycerol:sn-glycerol-3-phosphate 3-phosphatidyltransferase (rxn10259_c0), EC 2.7.8.5
   Glycerol-3-phosphate + CDP-1,2-diisoheptadecanoylglycerol ⇌ CMP + Diisoheptadecanoylphosphatidylglycerophosphate  (cytosol)
   Genes: CVAR_RS08200 and CVAR_RS08575

99. isoheptadecanoyl-Phosphatidylglycerophosphate phosphohydrolase (rxn10265_c0), EC 3.1.3.27
   H2O + Diisoheptadecanoylphosphatidylglycerophosphate → Phosphate + H+ + Diisoheptadecanoylphosphatidylglycerol  (cytosol)

100. isoheptadecanoyl-CDPdiacylglycerol-serine O-phosphatidyltransferase (rxn10226_c0), EC 2.7.8.8
   L-Serine + CDP-1,2-diisoheptadecanoylglycerol → CMP + 2 H+ + Diisoheptadecanoylphosphatidylserine  (cytosol)

101. isoheptadecanoyl-phosphatidylserine decarboxylase (rxn10232_c0), EC 4.1.1.65
   2 H+ + Diisoheptadecanoylphosphatidylserine → CO2 + Diisoheptadecanoylphosphatidylethanolamine  (cytosol)

102. isoheptadecanoyl-glycerol-3-phosphate O-acyltransferase (rxn10205_c0), EC 2.3.1.15
   Glycerol-3-phosphate + fa11coa → CoA + 1-isoheptadecanoyl-sn-glycerol 3-phosphate  (cytosol)

103. isohexadecanoyl-lipoteichoic acid synthesis (n=24), linked, glucose substituted (rxn10306_c0), EC 2.4.1.52
   24 UDP-glucose + Isohexadecanoyllipoteichoic acid (n=24), linked, unsubstituted ⇌ 24 UDP + Isohexadecanoyllipoteichoic acid (n=24), linked, glucose substituted  (cytosol)
   Genes: CVAR_RS06075

104. isoheptadecanoyl-lipoteichoic acid synthesis (n=24), linked, glucose substituted (rxn10301_c0), EC 2.4.1.52
   24 UDP-glucose + Isoheptadecanoyllipoteichoic acid (n=24), linked, unsubstituted ⇌ 24 UDP + Isoheptadecanoyllipoteichoic acid (n=24), linked, glucose substituted  (cytosol)
   Genes: CVAR_RS06075

105. stearoyl-lipoteichoic acid synthesis (n=24), linked, N-acetylglucosamine substituted (rxn10309_c0), EC 2.7.8.-
   24 UDP-N-acetylglucosamine + Stearoyllipoteichoic acid (n=24), linked, unsubstituted ⇌ 24 UDP + Stearoyllipoteichoic acid (n=24), linked, N-acetyl-D-glucosamine  (cytosol)
   Genes: CVAR_RS09625

106. FACOAL150(ISO) (rxn05249_c0), EC 6.2.1.3
   ATP + CoA + fa3 → PPi + AMP + fa3coa  (cytosol)
   Genes: CVAR_RS15480 and CVAR_RS05615 and CVAR_RS10660 and CVAR_RS03850 and CVAR_RS01225 and CVAR_RS02205 and CVAR_RS01355 and CVAR_RS02675 and CVAR_RS12415 and CVAR_RS10920 and CVAR_RS02240 and CVAR_RS03715

107. isopentadecanoyl-1-acylglycerol-3-phosphate O-acyltransferase (rxn10217_c0), EC 2.3.1.51
   fa3coa + 1-isopentadecanoyl-sn-glycerol 3-phosphate → CoA + H+ + 1,2-diisopentadecanoyl-sn-glycerol 3-phosphate  (cytosol)
   Genes: CVAR_RS01160 and CVAR_RS06085

108. isopentadecanoyl-phosphatidate cytidylyltransferase (rxn10223_c0), EC 2.7.7.41
   CTP + 1,2-diisopentadecanoyl-sn-glycerol 3-phosphate ⇌ PPi + H+ + CDP-1,2-diisopentadecanoylglycerol  (cytosol)
   Genes: CVAR_RS08940

109. isopentadecanoyl-CDPdiacylglycerol:sn-glycerol-3-phosphate 3-phosphatidyltransferase (rxn10262_c0), EC 2.7.8.5
   Glycerol-3-phosphate + CDP-1,2-diisopentadecanoylglycerol ⇌ CMP + Diisopentadecanoylphosphatidylglycerophosphate  (cytosol)
   Genes: CVAR_RS08200 and CVAR_RS08575

110. Dihydrolipoamide:NAD+ oxidoreductase (rxn01241_c0), EC 1.8.1.4
   NAD + Dihydrolipoamide ⇌ NADH + H+ + Lipoamide  (cytosol)
   Genes: CVAR_RS14395 or CVAR_RS05020 or (CVAR_RS14055 and CVAR_RS15735 and CVAR_RS14465)

111. isohexadecanoyl-lipoteichoic acid synthesis (n=24), linked, N-acetylglucosamine substituted (rxn10315_c0), EC 2.7.8.-
   24 UDP-N-acetylglucosamine + Isohexadecanoyllipoteichoic acid (n=24), linked, unsubstituted ⇌ 24 UDP + Isohexadecanoyllipoteichoic acid (n=24), linked, N-acetyl-D-glucosamine  (cytosol)
   Genes: CVAR_RS09625

112. myristoyl-1-acylglycerol-3-phosphate O-acyltransferase (rxn10212_c0), EC 2.3.1.51
   H+ + Myristoyl-CoA + 1-tetradecanoyl-sn-glycerol 3-phosphate → CoA + 1,2-ditetradecanoyl-sn-glycerol 3-phosphate  (cytosol)
   Genes: CVAR_RS01160 and CVAR_RS06085

113. 6-methyl-3-oxo-heptanoyl-ACP:NADP+ oxidoreductase (rxn05414_c0), EC 1.1.1.0
   NADPH + H+ + 6-methyl-3-oxo-heptanoyl-ACP ⇌ NADP + 6-methyl-3-hydroxy-heptanoyl-ACP  (cytosol)
   Genes: CVAR_RS13760 and CVAR_RS02225 and CVAR_RS06575 and CVAR_RS10625 and CVAR_RS10275 and CVAR_RS09390 and CVAR_RS06560 and CVAR_RS15520

114. rxn04133 (rxn04133_c0)
   H2O + 5-Hydroxyisourate → CO2 + H+ + Allantoin  (cytosol)

115. Allantoin amidohydrolase (rxn01748_c0), EC 3.5.2.5
   H2O + Allantoin ⇌ Allantoate  (cytosol)
   Genes: CVAR_RS13690

116. Acetamide amidohydrolase (rxn00231_c0), EC 3.5.1.4
   H2O + Acetamide → NH3 + Acetate  (cytosol)
   Genes: CVAR_RS01975

117. stearoyl-lipoteichoic acid synthesis (n=24), linked, glucose substituted (rxn10300_c0), EC 2.4.1.52
   24 UDP-glucose + Stearoyllipoteichoic acid (n=24), linked, unsubstituted ⇌ 24 UDP + Stearoyllipoteichoic acid (n=24), linked, glucose substituted  (cytosol)
   Genes: CVAR_RS06075

118. myristoyl-lipoteichoic acid synthesis (n=24), linked, N-acetylglucosamine substituted (rxn10308_c0), EC 2.7.8.-
   24 UDP-N-acetylglucosamine + Myristoyllipoteichoic acid (n=24), linked, unsubstituted ⇌ 24 UDP + Myristoyllipoteichoic acid (n=24), linked, N-acetyl-D-glucosamine  (cytosol)
   Genes: CVAR_RS09625

119. protein-dithiol:NADP+ oxidoreductase (rxn06526_c0), EC 1.8.1.8
   NADP + Protein dithiol ⇌ NADPH + H+ + Protein disulfide  (cytosol)
   Genes: CVAR_RS15650 and CVAR_RS06095 and CVAR_RS08925

120. Cystathionine L-homocysteine-lyase (deaminating) (rxn00950_c0), EC 4.4.1.8
   H2O + Cystathionine → NH3 + Pyruvate + Homocysteine  (cytosol)
   Genes: CVAR_RS16125 and CVAR_RS05590

121. 2-Acetolactate pyruvate-lyase (carboxylating) (rxn02185_c0), EC 2.2.1.6
   TPP + ALCTT ⇌ Pyruvate + 2-Hydroxyethyl-ThPP  (cytosol)
   Genes: CVAR_RS09365 and CVAR_RS09370

122. (S)-2-Aceto-2-hydroxybutanoate pyruvate-lyase (carboxylating) (rxn03194_c0), EC 2.2.1.6
   2-Oxobutyrate + 2-Hydroxyethyl-ThPP ⇌ TPP + 2-Aceto-2-hydroxybutanoate  (cytosol)
   Genes: CVAR_RS09365 and CVAR_RS09370

123. 2-Methylpropanoyl-CoA:oxygen 2,3-oxidoreductase (rxn01923_c0), EC 1.3.99.2
   O2 + 2 Isobutyryl-CoA → 2 H2O + 2 Methacrylyl-CoA  (cytosol)
   Genes: CVAR_RS09865 and CVAR_RS10135 and CVAR_RS14545 and CVAR_RS10965 and CVAR_RS02665

124. 12-methyl-3-oxo-tridecanoyl-ACP:NADP+ oxidoreductase (rxn05426_c0), EC 1.1.1.0
   NADPH + H+ + 12-methyl-3-oxo-tridecanoyl-ACP ⇌ NADP + 12-methyl-3-hydroxy-tridecanoyl-ACP  (cytosol)
   Genes: CVAR_RS13760 and CVAR_RS02225 and CVAR_RS06575 and CVAR_RS10625 and CVAR_RS10275 and CVAR_RS09390 and CVAR_RS06560 and CVAR_RS15520

125. isotetradecanoyl-lipoteichoic acid synthesis (n=24), linked, N-acetylglucosamine substituted (rxn10312_c0), EC 2.7.8.-
   24 UDP-N-acetylglucosamine + Isotetradecanoyllipoteichoic acid (n=24), linked, unsubstituted ⇌ 24 UDP + Isotetradecanoyllipoteichoic acid (n=24), linked, N-acetyl-D-glucosamine  (cytosol)
   Genes: CVAR_RS09625

126. palmitoyl-1-acylglycerol-3-phosphate O-acyltransferase (rxn10211_c0), EC 2.3.1.51
   Palmitoyl-CoA + 1-hexadecanoyl-sn-glycerol 3-phosphate → CoA + 1,2-dihexadecanoyl-sn-glycerol 3-phosphate  (cytosol)
   Genes: CVAR_RS01160 and CVAR_RS06085

127. Adenosine 3',5'-bisphosphate 3'-phosphohydrolase (rxn00137_c0), EC 3.1.3.7
   H2O + Adenosine 3-5-bisphosphate → Phosphate + AMP  (cytosol)

128. alpha-D-Glucose-1-phosphate:alpha-D-glucose-1-phosphate 4-alpha-D-glucosyltransferase (dephosphorylating) (rxn00703_c0), EC 2.4.1.139
   2 Phosphate + Maltose → H2O + 2 Glucose-1-phosphate  (cytosol)

129. 2-octaprenyl-6-methoxyphenol hydroxylase (rxn12224_c0)
   O2 + 2-Octaprenyl-6-methoxyphenol → H2O + 2-Octaprenyl-6-methoxy-1,4-benzoquinone  (cytosol)

130. 4-hydroxy-benzyl-alcohol dehydrogenase (rxn12239_c0)
   NAD + 4-Hydroxy-benzylalcohol → NADH + H+ + p-Hydroxybenzaldehyde  (cytosol)

131. Methyltransferase (rxn11944_c0), EC 2.1.1.-
   S-Adenosyl-L-methionine + Tetrahydropteroyltri-L-glutamate → S-Adenosyl-homocysteine + H+ + 5-Methyltetrahydropteroyltri-L-glutamate  (cytosol)
   Genes: CVAR_RS02275

132. 13-methyl-3-oxo-tetra-decanoyl-ACP:NADP+ oxidoreductase (rxn05401_c0), EC 1.1.1.0
   NADPH + H+ + 13-methyl-3-oxo-tetra-decanoyl-ACP ⇌ NADP + 13-methyl-3-hydroxy-tetra-decanoyl-ACP  (cytosol)
   Genes: CVAR_RS13760 and CVAR_RS02225 and CVAR_RS06575 and CVAR_RS10625 and CVAR_RS10275 and CVAR_RS09390 and CVAR_RS06560 and CVAR_RS15520

133. 13-methyl-3-hydroxy-tetra-decanoyl-ACP hydro-lyase (rxn05402_c0), EC 4.2.1.0
   13-methyl-3-hydroxy-tetra-decanoyl-ACP → H2O + 13-methyl-trans-tetra-dec-2-enoyl-ACP  (cytosol)

134. 13-methyl-trans-tetra-dec-2-enoyl-ACP:NAD+ oxidoreductase (A-specific) (rxn05443_c0), EC 1.3.1.0
   NADH + H+ + 13-methyl-trans-tetra-dec-2-enoyl-ACP → NAD + 13-methyl-tetra-decanoyl-ACP  (cytosol)

135. 13-methyl-tetra-decanoyl-ACP:malonyl-[acyl-carrier-protein] C-acyltransferase (decarboxylating) (rxn05404_c0), EC 2.3.1.0
   Malonyl-acyl-carrierprotein- + 13-methyl-tetra-decanoyl-ACP → CO2 + ACP + 15-methyl-3-oxo-hexa-decanoyl-ACP  (cytosol)

136. 2-methylbutanoyl-CoA:[acyl-carrier-protein] transferase (rxn05358_c0), EC 2.3.1.0
   2-Methylbutyryl-CoA + ACP → CoA + H+ + 2-methylbutyryl-ACP  (cytosol)

137. 4-methyl-3-oxo-hexanoyl-ACP:malonyl-[acyl-carrier-protein] C-acyltransferase (decarboxylating) (rxn05359_c0), EC 2.3.1.0
   Malonyl-acyl-carrierprotein- + 2-methylbutyryl-ACP → CO2 + ACP + 4-methyl-3-oxo-hexanoyl-ACP  (cytosol)

138. 3-methylbutanoyl-CoA:[acyl-carrier-protein] transferase (rxn05383_c0), EC 2.3.1.0
   Isovaleryl-CoA + ACP → CoA + H+ + isovaleryl-ACP  (cytosol)

139. 3-methylbutanoyl-ACP:malonyl-[acyl-carrier-protein] C-acyltransferase (decarboxylating) (rxn05384_c0), EC 2.3.1.0
   Malonyl-acyl-carrierprotein- + isovaleryl-ACP → CO2 + ACP + 5-methyl-3-oxo-hexanoyl-ACP  (cytosol)

140. [Acyl-carrier-protein] acetyltransferase (rxn05457_c0)
   Myristoyl-CoA + ACP → CoA + Myristoyl-ACP  (cytosol)

141. 5-methyl-3-oxo-hexanoyl-ACP:NADP+ oxidoreductase (rxn05385_c0), EC 1.1.1.0
   NADPH + H+ + 5-methyl-3-oxo-hexanoyl-ACP ⇌ NADP + 5-methyl-3-hydroxy-hexanoyl-ACP  (cytosol)
   Genes: CVAR_RS13760 and CVAR_RS02225 and CVAR_RS06575 and CVAR_RS10625 and CVAR_RS10275 and CVAR_RS09390 and CVAR_RS06560 and CVAR_RS15520

142. 5-methyl-3-hydroxy-hexanoyl-ACP hydro-lyase (rxn05386_c0), EC 4.2.1.0
   5-methyl-3-hydroxy-hexanoyl-ACP → H2O + 5-methyl-trans-hex-2-enoyl-ACP  (cytosol)

143. 5-methyl-trans-hex-2-enoyl-ACP:NADP+ oxidoreductase (A-specific) (rxn05387_c0), EC 1.3.1.0
   NADPH + H+ + 5-methyl-trans-hex-2-enoyl-ACP → NADP + 5-methyl-hexanoyl-ACP  (cytosol)

144. 5-methyl-hexanoyl-ACP:malonyl-[acyl-carrier-protein] C-acyltransferase (decarboxylating) (rxn05388_c0), EC 2.3.1.0
   Malonyl-acyl-carrierprotein- + 5-methyl-hexanoyl-ACP → CO2 + ACP + 7-methyl-3-oxo-octanoyl-ACP  (cytosol)

145. 7-methyl-3-oxo-octanoyl-ACP:NADP+ oxidoreductase (rxn05389_c0), EC 1.1.1.0
   NADPH + H+ + 7-methyl-3-oxo-octanoyl-ACP ⇌ NADP + 7-methyl-3-hydroxy-octanoyl-ACP  (cytosol)
   Genes: CVAR_RS13760 and CVAR_RS02225 and CVAR_RS06575 and CVAR_RS10625 and CVAR_RS10275 and CVAR_RS09390 and CVAR_RS06560 and CVAR_RS15520

146. 7-methyl-3-hydroxy-octanoyl-ACP hydro-lyase (rxn05390_c0), EC 4.2.1.0
   7-methyl-3-hydroxy-octanoyl-ACP → H2O + 7-methyl-trans-oct-2-enoyl-ACP  (cytosol)

147. 7-methyl-trans-oct-2-enoyl-ACP:NADP+ oxidoreductase (A-specific) (rxn05391_c0), EC 1.3.1.0
   NADPH + H+ + 7-methyl-trans-oct-2-enoyl-ACP → NADP + 7-methyl-octanoyl-ACP  (cytosol)

148. 7-methyl-octanoyl-ACP:malonyl-[acyl-carrier-protein] C-acyltransferase (decarboxylating) (rxn05392_c0), EC 2.3.1.0
   Malonyl-acyl-carrierprotein- + 7-methyl-octanoyl-ACP → CO2 + ACP + 9-methyl-3-oxo-decanoyl-ACP  (cytosol)

149. 9-methyl-3-oxo-decanoyl-ACP:NADP+ oxidoreductase (rxn05393_c0), EC 1.1.1.0
   NADPH + H+ + 9-methyl-3-oxo-decanoyl-ACP ⇌ NADP + 9-methyl-3-hydroxy-decanoyl-ACP  (cytosol)
   Genes: CVAR_RS13760 and CVAR_RS02225 and CVAR_RS06575 and CVAR_RS10625 and CVAR_RS10275 and CVAR_RS09390 and CVAR_RS06560 and CVAR_RS15520

150. 9-methyl-3-hydroxy-decanoyl-ACP hydro-lyase (rxn05394_c0), EC 4.2.1.0
   9-methyl-3-hydroxy-decanoyl-ACP → H2O + 9-methyl-trans-dec-2-enoyl-ACP  (cytosol)

151. 9-methyl-trans-dec-2-enoyl-ACP:NAD+ oxidoreductase (A-specific) (rxn05441_c0), EC 1.3.1.0
   NADH + H+ + 9-methyl-trans-dec-2-enoyl-ACP → NAD + 9-methyl-decanoyl-ACP  (cytosol)

152. 9-methyl-decanoyl-ACP:malonyl-[acyl-carrier-protein] C-acyltransferase (decarboxylating) (rxn05396_c0), EC 2.3.1.0
   Malonyl-acyl-carrierprotein- + 9-methyl-decanoyl-ACP → CO2 + ACP + 11-methyl-3-oxo-dodecanoyl-ACP  (cytosol)

153. 11-methyl-3-oxo-dodecanoyl-ACP:NADP+ oxidoreductase (rxn05397_c0), EC 1.1.1.0
   NADPH + H+ + 11-methyl-3-oxo-dodecanoyl-ACP ⇌ NADP + 11-methyl-3-hydroxy-dodecanoyl-ACP  (cytosol)
   Genes: CVAR_RS13760 and CVAR_RS02225 and CVAR_RS06575 and CVAR_RS10625 and CVAR_RS10275 and CVAR_RS09390 and CVAR_RS06560 and CVAR_RS15520

154. 11-methyl-3-hydroxy-dodecanoyl-ACP hydro-lyase (rxn05398_c0), EC 4.2.1.0
   11-methyl-3-hydroxy-dodecanoyl-ACP → H2O + 11-methyl-trans-dodec-2-enoyl-ACP  (cytosol)

155. 11-methyl-trans-dodec-2-enoyl-ACP:NAD+ oxidoreductase (A-specific) (rxn05442_c0), EC 1.3.1.0
   NADH + H+ + 11-methyl-trans-dodec-2-enoyl-ACP → NAD + 11-methyl-dodecanoyl-ACP  (cytosol)

156. 11-methyl-dodecanoyl-ACP:malonyl-[acyl-carrier-protein] C-acyltransferase (decarboxylating) (rxn05400_c0), EC 2.3.1.0
   Malonyl-acyl-carrierprotein- + 11-methyl-dodecanoyl-ACP → CO2 + ACP + 13-methyl-3-oxo-tetra-decanoyl-ACP  (cytosol)

157. 4-methyl-3-oxo-hexanoyl-ACP:NADP+ oxidoreductase (rxn05360_c0), EC 1.1.1.0
   NADPH + H+ + 4-methyl-3-oxo-hexanoyl-ACP ⇌ NADP + 4-methyl-3-hydroxy-hexanoyl-ACP  (cytosol)
   Genes: CVAR_RS13760 and CVAR_RS02225 and CVAR_RS06575 and CVAR_RS10625 and CVAR_RS10275 and CVAR_RS09390 and CVAR_RS06560 and CVAR_RS15520

158. 4-methyl-3-hydroxy-hexanoyl-ACP hydro-lyase (rxn05361_c0), EC 4.2.1.0
   4-methyl-3-hydroxy-hexanoyl-ACP → H2O + 4-methyl-trans-hex-2-enoyl-ACP  (cytosol)

159. 4-methyl-trans-hex-2-enoyl-ACP:NADP+ oxidoreductase (A-specific) (rxn05362_c0), EC 1.3.1.0
   NADPH + H+ + 4-methyl-trans-hex-2-enoyl-ACP → NADP + 4-methyl-hexanoyl-ACP  (cytosol)

160. 4-methyl-hexanoyl-ACP:malonyl-[acyl-carrier-protein] C-acyltransferase (decarboxylating) (rxn05363_c0), EC 2.3.1.0
   Malonyl-acyl-carrierprotein- + 4-methyl-hexanoyl-ACP → CO2 + ACP + 6-methyl-3-oxo-octanoyl-ACP  (cytosol)

161. 6-methyl-3-oxo-octanoyl-ACP:NADP+ oxidoreductase (rxn05364_c0), EC 1.1.1.0
   NADPH + H+ + 6-methyl-3-oxo-octanoyl-ACP ⇌ NADP + 6-methyl-3-hydroxy-octanoyl-ACP  (cytosol)
   Genes: CVAR_RS13760 and CVAR_RS02225 and CVAR_RS06575 and CVAR_RS10625 and CVAR_RS10275 and CVAR_RS09390 and CVAR_RS06560 and CVAR_RS15520

162. 6-methyl-3-hydroxy-octanoyl-ACP hydro-lyase (rxn05365_c0), EC 4.2.1.0
   6-methyl-3-hydroxy-octanoyl-ACP → H2O + 6-methyl-trans-oct-2-enoyl-ACP  (cytosol)

163. 6-methyl-trans-oct-2-enoyl-ACP:NAD+ oxidoreductase (A-specific) (rxn05434_c0), EC 1.3.1.0
   NADH + H+ + 6-methyl-trans-oct-2-enoyl-ACP → NAD + 6-methyl-octanoyl-ACP  (cytosol)

164. 6-methyl-octanoyl-ACP:malonyl-[acyl-carrier-protein] C-acyltransferase (decarboxylating) (rxn05367_c0), EC 2.3.1.0
   Malonyl-acyl-carrierprotein- + 6-methyl-octanoyl-ACP → CO2 + ACP + 8-methyl-3-oxo-decanoyl-ACP  (cytosol)

165. 8-methyl-3-oxo-decanoyl-ACP:NADP+ oxidoreductase (rxn05368_c0), EC 1.1.1.0
   NADPH + H+ + 8-methyl-3-oxo-decanoyl-ACP ⇌ NADP + 8-methyl-3-hydroxy-decanoyl-ACP  (cytosol)
   Genes: CVAR_RS13760 and CVAR_RS02225 and CVAR_RS06575 and CVAR_RS10625 and CVAR_RS10275 and CVAR_RS09390 and CVAR_RS06560 and CVAR_RS15520

166. 8-methyl-3-hydroxy-decanoyl-ACP hydro-lyase (rxn05369_c0), EC 4.2.1.0
   8-methyl-3-hydroxy-decanoyl-ACP → H2O + 8-methyl-trans-dec-2-enoyl-ACP  (cytosol)

167. 8-methyl-trans-dec-2-enoyl-ACP:NAD+ oxidoreductase (A-specific) (rxn05435_c0), EC 1.3.1.0
   NADH + H+ + 8-methyl-trans-dec-2-enoyl-ACP → NAD + 8-methyl-decanoyl-ACP  (cytosol)

168. 8-methyl-decanoyl-ACP:malonyl-[acyl-carrier-protein] C-acyltransferase (decarboxylating) (rxn05371_c0), EC 2.3.1.0
   Malonyl-acyl-carrierprotein- + 8-methyl-decanoyl-ACP → CO2 + ACP + 10-methyl-3-oxo-dodecanoyl-ACP  (cytosol)

169. 10-methyl-3-oxo-dodecanoyl-ACP:NADP+ oxidoreductase (rxn05372_c0), EC 1.1.1.0
   NADPH + H+ + 10-methyl-3-oxo-dodecanoyl-ACP ⇌ NADP + 10-methyl-3-hydroxy-dodecanoyl-ACP  (cytosol)
   Genes: CVAR_RS13760 and CVAR_RS02225 and CVAR_RS06575 and CVAR_RS10625 and CVAR_RS10275 and CVAR_RS09390 and CVAR_RS06560 and CVAR_RS15520

170. 10-methyl-3-hydroxy-dodecanoyl-ACP hydro-lyase (rxn05373_c0), EC 4.2.1.0
   10-methyl-3-hydroxy-dodecanoyl-ACP → H2O + 10-methyl-trans-dodec-2-enoyl-ACP  (cytosol)

171. 10-methyl-trans-dodec-2-enoyl-ACP:NADP+ oxidoreductase (A-specific) (rxn05374_c0), EC 1.3.1.0
   NADPH + H+ + 10-methyl-trans-dodec-2-enoyl-ACP → NADP + 10-methyl-dodecanoyl-ACP  (cytosol)

172. 10-methyl-dodecanoyl-ACP:malonyl-[acyl-carrier-protein] C-acyltransferase (decarboxylating) (rxn05375_c0), EC 2.3.1.0
   Malonyl-acyl-carrierprotein- + 10-methyl-dodecanoyl-ACP → CO2 + ACP + 12-methyl-3-oxo-tetra-decanoyl-ACP  (cytosol)

173. 12-methyl-3-oxo-tetra-decanoyl-ACP:NADP+ oxidoreductase (rxn05376_c0), EC 1.1.1.0
   NADPH + H+ + 12-methyl-3-oxo-tetra-decanoyl-ACP ⇌ NADP + 12-methyl-3-hydroxy-tetra-decanoyl-ACP  (cytosol)
   Genes: CVAR_RS13760 and CVAR_RS02225 and CVAR_RS06575 and CVAR_RS10625 and CVAR_RS10275 and CVAR_RS09390 and CVAR_RS06560 and CVAR_RS15520

174. 12-methyl-3-hydroxy-tetra-decanoyl-ACP hydro-lyase (rxn05377_c0), EC 4.2.1.0
   12-methyl-3-hydroxy-tetra-decanoyl-ACP → H2O + 12-methyl-trans-tetra-dec-2-enoyl-ACP  (cytosol)

175. 12-methyl-trans-tetra-dec-2-enoyl-ACP:NAD+ oxidoreductase (A-specific) (rxn05437_c0), EC 1.3.1.0
   NADH + H+ + 12-methyl-trans-tetra-dec-2-enoyl-ACP → NAD + 12-methyl-tetra-decanoyl-ACP  (cytosol)

176. 12-methyl-tetra-decanoyl-ACP:malonyl-[acyl-carrier-protein] C-acyltransferase (decarboxylating) (rxn05379_c0), EC 2.3.1.0
   Malonyl-acyl-carrierprotein- + 12-methyl-tetra-decanoyl-ACP → CO2 + ACP + 14-methyl-3-oxo-hexa-decanoyl-ACP  (cytosol)

177. 14-methyl-3-oxo-hexa-decanoyl-ACP:NADP+ oxidoreductase (rxn05380_c0), EC 1.1.1.0
   NADPH + H+ + 14-methyl-3-oxo-hexa-decanoyl-ACP ⇌ NADP + 14-methyl-3-hydroxy-hexa-decanoyl-ACP  (cytosol)
   Genes: CVAR_RS13760 and CVAR_RS02225 and CVAR_RS06575 and CVAR_RS10625 and CVAR_RS10275 and CVAR_RS09390 and CVAR_RS06560 and CVAR_RS15520

178. 14-methyl-3-hydroxy-hexa-decanoyl-ACP hydro-lyase (rxn05381_c0), EC 4.2.1.0
   14-methyl-3-hydroxy-hexa-decanoyl-ACP → H2O + 14-methyl-trans-hexa-dec-2-enoyl-ACP  (cytosol)

179. 14-methyl-trans-hexa-dec-2-enoyl-ACP:NADP+ oxidoreductase (A-specific) (rxn05382_c0), EC 1.3.1.0
   NADPH + H+ + 14-methyl-trans-hexa-dec-2-enoyl-ACP → NADP + 14-methyl-hexa-decanoyl-ACP  (cytosol)

180. 14-methyl-hexa-decanoyl-ACP:[acyl-carrier-protein] transferase (rxn05452_c0), EC 2.3.1.0
   CoA + 2 H+ + 14-methyl-hexa-decanoyl-ACP → fa12coa + ACP  (cytosol)

181. 15-methyl-3-oxo-hexa-decanoyl-ACP:NADP+ oxidoreductase (rxn05405_c0), EC 1.1.1.0
   NADPH + H+ + 15-methyl-3-oxo-hexa-decanoyl-ACP ⇌ NADP + 15-methyl-3-hydroxy-hexa-decanoyl-ACP  (cytosol)
   Genes: CVAR_RS13760 and CVAR_RS02225 and CVAR_RS06575 and CVAR_RS10625 and CVAR_RS10275 and CVAR_RS09390 and CVAR_RS06560 and CVAR_RS15520

182. 15-methyl-3-hydroxy-hexa-decanoyl-ACP hydro-lyase (rxn05406_c0), EC 4.2.1.0
   15-methyl-3-hydroxy-hexa-decanoyl-ACP → H2O + 15-methyl-trans-hexa-dec-2-enoyl-ACP  (cytosol)

183. 15-methyl-trans-hexa-dec-2-enoyl-ACP:NADP+ oxidoreductase (A-specific) (rxn05407_c0), EC 1.3.1.0
   NADPH + H+ + 15-methyl-trans-hexa-dec-2-enoyl-ACP → NADP + 15-methyl-hexa-decanoyl-ACP  (cytosol)

184. 15-methyl-hexa-decanoyl-ACP:[acyl-carrier-protein] transferase (rxn05454_c0), EC 2.3.1.0
   CoA + 2 H+ + 15-methyl-hexa-decanoyl-ACP → fa11coa + ACP  (cytosol)

185. peptide-methionine:thioredoxin-disulfide S-oxidoreductase (rxn07438_c0), EC 1.8.4.12
   H2O + trdox + Peptide-L-methionine ⇌ trdrd + Peptide-L-methionine (R)-S-oxide  (cytosol)
   Genes: CVAR_RS08275

186. hydrogen peroxide reductase (thioredoxin) (rxn09296_c0), EC 1.11.1.-
   H2O2 + trdrd → 2 H2O + trdox  (cytosol)
   Genes: CVAR_RS15510

187. S-Adenosyl-L-methionine hydrolase (rxn00125_c0), EC 3.3.1.2
   H+ + 5-Methylthioadenosine + L-Homoserine → H2O + S-Adenosyl-L-methionine  (cytosol)

188. Spermidine synthase (rxn13085_c0)
   S-Adenosyl-L-methionine + Putrescine → CO2 + 5-Methylthioadenosine + Spermidine  (cytosol)